Treponema_bryantii_NK4A124_[TrebryNK4A124_FD]-draft (thh32/MiMiC2): D-galactosamine and N-acetyl-D-galactosamine degradation
Organism: Treponema bryantii NK4A124
3 reactions and 3 genes.

reaction | equation | compartment | EC | gene rule | PMID
rxn01484_c0: N-Acetyl-D-glucosamine-6-phosphate amidohydrolase | H2O + N-Acetyl-D-glucosamine 6-phosphate => Acetate + D-Glucosamine phosphate | cytosol | 3.5.1.25, 3.5.1.80 | scaffold00002_320960_319872 | -
rxn03504_c0: N-Acetyl-D-galactosamine 6-phosphate amidohydrolase | H2O + N-Acetyl-D-galactosamine 6-phosphate <=> Acetate + D-Galactosamine 6-phosphate | cytosol | 3.5.1.25, 3.5.1.80 | scaffold00002_320960_319872 | -
rxn02314_c0: ATP:D-tagatose-6-phosphate 1-phosphotransferase | ATP + D-Tagatose 6-phosphate => H+ + ADP + D-Tagatose 1,6-biphosphate | cytosol | 2.7.1.11 | scaffold00013_56455_55448 or scaffold00018_40955_39648 | -

Genes: scaffold00002_320960_319872, scaffold00013_56455_55448, scaffold00018_40955_39648